37330.24 (emmamglass/ProbioticsAndWomensHealth), a genome-scale metabolic model of Nocardia nova: subsystems with one or two reactions
The model file names no subsystems; reactions are grouped by the subsystem or pathway that their identifiers have in BiGG, VMH, KEGG or MetaCyc, so a group may be only a fragment of its pathway.
Identifiers like nno:NONO_c30970 are KEGG genes, often of other species, which seem to stand in for this genome's matching genes.

- H2CO3 + H+ <=> H2O + CO2 in the cytosol. Carbonic acid hydro-lyase (EC 4.2.1.1), encoded by nno:NONO_c30970 or nno:NONO_c46300 or nno:NONO_c15480 or alg:AQULUS_11450 or sur:STAUR_2177 or nno:NONO_c46290 or mei:Msip34_0490 or mbd:MEBOL_006903 or nno:NONO_c04690 or acom:CEW83_16885.
Subsystem: cyanate degradation

- Carbamoylphosphate + Descarbamoylnovobiocin <=> Novobiocin + Phosphate in the cytosol. rxn04588 (EC 2.1.3.12), encoded by ag:AAF67507.
Subsystem: Novobiocin biosynthesis

- ATP + CoA + Propionate => Propionyl-CoA + PPi + AMP + H+ in the cytosol. Propionate--Coa Ligase (EC 6.2.1.1, 6.2.1.17), encoded by rch:RUM_09930 or gor:KTR9_0423 or nno:NONO_c17190 or lok:Loa_02491 or nno:NONO_c03820 or nno:NONO_c07290 or nod:FOH10_15085 or sacc:EYD13_19960 or gom:D7316_03227.
Subsystem: beta-alanine biosynthesis II

- Glu-tRNA(Gln) + H2O + ATP + L-Glutamine <=> Gln-tRNA(Gln) + ADP + Phosphate + L-Glutamate + H+ in the cytosol. Glu-Trna(Gln):L-Glutamine Amido-Ligase(Adp-Forming) (EC 6.3.5.7), encoded by nno:NONO_c54860 or hyn:F9K07_01525 or nno:NONO_c57200 or nad:NCTC11293_05506 or nno:NONO_c57370 or nno:NONO_c46330 or rsp:RSP_3369.
- Asn-tRNA(Asn) + ADP + Phosphate + L-Glutamate + 2 H+ <=> Asp-tRNA(Asn) + H2O + ATP + L-Glutamine in the cytosol. Asp-tRNA(Asn):L-glutamine amido-ligase (ADP-forming) (EC 6.3.5.6), encoded by nno:NONO_c54860 or hyn:F9K07_01525 or nno:NONO_c57200 or nad:NCTC11293_05506 or nno:NONO_c57370 or nno:NONO_c46330 or rsp:RSP_3369.
Subsystem: Aminoacyl-tRNA biosynthesis

- (1S,2R,3R,4S,5S,6R)-2,3,4,5,6-pentahydroxycyclohexyl 2-{[N-acetyl-S-(hydroxymethyl)-L-cysteinyl]amino}-2-deoxy-alpha-D-glucopyranoside + NAD <=> S-Formylmycothiol + NADH + H+ in the cytosol. S-(Hydroxymethyl)Mycothiol:Nad+ Oxidoreductase (EC 1.1.1.306), encoded by nno:NONO_c20350 or bfa:Bfae_21860.
Subsystem: methanol oxidation to carbon dioxide

- Demethylphosphinothricin + Acetyl-CoA <=> N-Adpt + CoA + H+ in the cytosol. acetyl-CoA:demethylphosphinothricin N-acetyltransferase (EC 2.3.1.-, 2.3.1.183), encoded by strc:AA958_19955.
- N-Adpt + H2O + 3 ATP + 2 L-Alanine <=> N-Acetyldemethylphosphinothricin tripeptide + 3 PPi + 3 AMP + 6 H+ in the cytosol. N-acetyldemethylphosphinothricin:L-alanine:L-alanine ligase(AMP-forming), encoded by ag:CAJ14039 or ag:CAJ14037.
Subsystem: Phosphonate and phosphinate metabolism

- Molybdopterin + ATP <=> 5'-O-{[({[(5aR,8R,9aR)-2-amino-4-oxo-6-sulfanyl-7-sulfido-3,5,5a,8,9a,10-hexahydro-4H-pyrano[3,2-g]pteridin-8-yl]methoxy}phosphinato)oxy]phosphinato}adenosine + PPi in the cytosol. ATP:molybdopterin adenylyltransferase (EC 2.7.7.75), encoded by rpne:NCTC8284_03738 or sat:SYN_02931.
- Molybdate + H+ + 5'-O-{[({[(5aR,8R,9aR)-2-amino-4-oxo-6-sulfanyl-7-sulfido-3,5,5a,8,9a,10-hexahydro-4H-pyrano[3,2-g]pteridin-8-yl]methoxy}phosphinato)oxy]phosphinato}adenosine <=> Mo-molybdopterin + H2O + AMP in the cytosol. Adenylyl-Molybdopterin:Molybdate Molybdate Transferase (Amp-Forming) (EC 2.10.1.1), encoded by aai:AARI_04680 or iva:Isova_2221 or nno:NONO_c14610 or nno:NONO_c67680 or nno:NONO_c19540 or lxl:KDY119_02433.
Subsystem: molybdenum cofactor biosynthesis

- UDP-N-acetylglucosamine + Undecaprenylphosphate <=> Undecaprenyl diphospho N-acetyl-glucosamine + UMP in the cytosol. Udp-N-Acetyl-D-Glucosamine:Undecaprenyl-Phosphate N-Acetyl-D-Glucosamine Phosphotransferase (EC 2.7.8.33), encoded by nno:NONO_c12510.
Subsystem: enterobacterial common antigen biosynthesis

- Benzoyl acetyl-CoA + CoA <=> Benzoyl-CoA + Acetyl-CoA in the cytosol. R05506 (EC 2.3.1.-, 2.3.1.16), encoded by nno:NONO_c43070 or gru:GCWB2_06295 or nno:NONO_c13420 or roa:Pd630_LPD09186 or nno:NONO_c75070 or gor:KTR9_2791 or nno:NONO_c63080 or nno:NONO_c43390 or bsol:FSW04_25125 or nno:NONO_c61440 or nno:NONO_c10910.
Subsystem: Ethylbenzene degradation

- 2,4-Diaminopentanoate + H2O + NADP <=> 2-Amino-4-oxopentanoate + NADPH + NH3 + H+ in the cytosol. D-Threo-2,4-Diaminopentanoate:Nadp+ Oxidoreductase(Deaminating) (EC 1.4.1.12), encoded by nno:NONO_c20290 or nno:NONO_c26240 or nno:NONO_c18310 or mdu:MDUV_00200 or nno:NONO_c13230 or nno:NONO_c17400 or mpa:MAP_2523c.
- H2O + NAD + 2,4-Diaminopentanoate <=> NADH + NH3 + H+ + 2-Amino-4-oxopentanoate in the cytosol. D-threo-2,4-diaminopentanoate:NAD+ oxidoreductase (deaminating) (EC 1.4.1.12), encoded by nno:NONO_c20290 or nno:NONO_c26240 or nno:NONO_c18310 or mdu:MDUV_00200 or nno:NONO_c13230 or nno:NONO_c17400 or mpa:MAP_2523c.
Subsystem: D-Arginine and D-ornithine metabolism

- 4-Hydroxy-2-ketopimelate <=> Pyruvate + 4-Oxobutanoate in the cytosol. 4-Hydroxy-2-Oxo-Heptandioate Succinate Semialdehyde-Lyase (Pyruvate-Forming) (EC 4.1.2.-, 4.1.2.52), encoded by gru:GCWB2_11950.
Subsystem: 4-hydroxyphenylacetate degradation

- 4'-Hydroxyacetophenone + NADPH + O2 => 4-Hydroxyphenylacetate + H2O + NADP in the cytosol. 4-Hydroxyacetophenone Monooxygenase (EC 1.14.13.84), encoded by leu:Leucomu_12905 or mgro:FZ046_20310 or gom:D7316_04655 or mcht:MCHIJ_08790.
Subsystem: Bisphenol degradation

- 3-Hydroxybutanoyl-CoA <=> H2O + Crotonyl-CoA in the cytosol. Atech2 (EC 4.2.1.119, 4.2.1.17, 4.2.1.55), encoded by mste:MSTE_00765 or mmal:CKJ54_07475 or nno:NONO_c52940 or nno:NONO_c42430 or god:GKZ92_03765 or nno:NONO_c40380 or nca:Noca_0802 or nno:NONO_c07390 or nno:NONO_c04130 or nno:NONO_c71900 or pmad:BAY61_15265 or nno:NONO_c19740 or mav:MAV_1811 or sphr:BSY17_3460 or sphm:G432_06305 or fal:FRAAL3491 or pseh:XF36_07695 or fal:FRAAL4766 or gor:KTR9_2789 or nno:NONO_c12150 or nno:NONO_c43290 or nno:NONO_c62120 or sok:D0B54_16600 or nno:NONO_c61350 or nno:NONO_c06770 or nno:NONO_c08320 or nno:NONO_c05250 or nno:NONO_c68130 or fal:FRAAL3484 or nno:NONO_c43900 or fre:Franean1_2724 or nno:NONO_c05110 or nno:NONO_c42720 or dex:HWD60_13890 or nno:NONO_c43460 or nno:NONO_c03500 or ccx:COCOR_03099 or rrt:4535765_04118 or nno:NONO_c12170.
Subsystem: unsaturated, even numbered fatty acid beta-oxidation

- NAD + CoA + Pyruvate <=> NADH + CO2 + Acetyl-CoA in the cytosol. Pyruvate Dehydrogenase (EC 1.2.1.-, 1.2.1.M10, 1.2.4.1), encoded by vmo:VMUT_1161 or nno:NONO_c51130 or gtn:GTNG_0925 or dru:Desru_3401 or nen:NCHU2750_48310 or nno:NONO_c11850 or nsr:NS506_04414 or ntp:CRH09_11370 or nsr:NS506_04413 or nno:NONO_c20860 or nsr:NS506_04412 or put:PT7_3152 or nno:NONO_c71260 or mtim:DIR46_25620 or shy:SHJG_2457 or mdx:BTO20_29355 or dor:Desor_4331 or nno:NONO_c11840 or shz:shn_32510 or nno:NONO_c51120 or nno:NONO_c51140 or tfr:BR63_11880 or nno:NONO_c11860 or swi:Swit_0839.
Subsystem: pyruvate fermentation to acetate and lactate I

- 7alpha,12alpha-Dihydroxy-3-oxochol-4-enoate => 12alpha-Hydroxy-3-oxochola-4,6-dienoate + H2O in the cytosol. 7alpha,12alpha-dihydroxy-3-oxochol-4-enoate hydro-lyase (EC 4.2.1.106), encoded by ag:AAC45413 or ag:ACF20986.
Subsystem: bile acid 7alpha-dehydroxylation

- S-Sulfanylglutathione + H2O + O2 => GSH + H+ + Sulfite in the cytosol. S-sulfanylglutathione:oxygen oxidoreductase (EC 1.13.11.18), encoded by cbaa:SRAA_0536.
Subsystem: sulfide oxidation III (persulfide dioxygenase)

- GDP-mannose + Dolichyl phosphate + H+ <=> Dolichyl phosphate D-mannose + GDP in the cytosol. GDPmannose:dolichyl-phosphate O-beta-D-mannosyltransferase (EC 2.4.1.83), encoded by geh:HYN69_01900 or nno:NONO_c06790 or wwe:P147_WWE3C01G0083 or nlc:EBAPG3_011660 or sfk:KY5_7421 or nph:NP_4658A.
- UDP-glucose + H+ + Dolichyl phosphate <=> Dolichyl beta-D-glucosyl phosphate + UDP in the cytosol. Dolichyl-phosphate beta-glucosyltransferase (EC 2.4.1.117), encoded by mox:DAMO_0313.
Subsystem: N-Glycan biosynthesis

- dTDP 1-ester with (6R)-5,6-dihydro-4-hydroxy-6-methyl-5-oxo-2H-pyran + Pyridoxamine phosphate <=> Pyridoxal phosphate + dTDP-3-amino-2,3,6-trideoxy-D-threo-hexopyranos-4-ulose in the cytosol. rxn04480, encoded by sfk:KY5_0020c.
- dTDP-3-amino-2,3,6-trideoxy-D-threo-hexopyranos-4-ulose + S-Adenosyl-L-methionine => dTDP-3-amino-2,3,6-trideoxy-C-methyl-D-erythro-hexopyranos-4-ulose + S-Adenosyl-homocysteine + H+ in the cytosol. rxn04476, encoded by ahm:TL08_05820.
Subsystem: Biosynthesis of vancomycin group antibiotics

- GM2 + H2O <=> N-Acetyl-beta-D-galactosamine + GM3 in the cytosol. N-Acetyl-D-galactosaminyl-(N-acetylneuraminyl)-D-galactosyl-D- glucosylceramide N-acetylhexosaminohydrolase (EC 3.2.1.52), encoded by huw:FPZ11_15510.
Subsystem: Glycosphingolipid biosynthesis - ganglio series

- 3-Hydroxybutanoyl-CoA + NADP <=> NADPH + H+ + Acetoacetyl-CoA in the cytosol. (S)-3-Hydroxybutanoyl-CoA:NADP+ oxidoreductase (EC 1.1.1.157, 1.1.1.36), encoded by nno:NONO_c13720 or ncy:NOCYR_5050 or nno:NONO_c46790.
Subsystem: acetyl-CoA fermentation to butanoate II

- 2 Flaviolin + NADPH + O2 + H+ => 3,8'-Biflaviolin + 2 H2O + NADP in the cytosol. flaviolin,NADPH:oxygen oxidoreductase (EC 1.14.21.7), encoded by sgd:ELQ87_33735 or sgd:ELQ87_04520.
- 2 Flaviolin + NADPH + O2 + H+ => 3,3'-Biflaviolin + 2 H2O + NADP in the cytosol. flaviolin,NADPH:oxygen oxidoreductase (EC 1.14.21.7), encoded by sgd:ELQ87_33735 or sgd:ELQ87_04520.
Subsystem: flaviolin dimer and mompain biosynthesis

- NAD + CoA + 2-Oxoglutarate <=> NADH + CO2 + Succinyl-CoA in the cytosol. 2-Oxoglutarate dehydrogenase complex (EC 1.2.1.M9, 1.2.4.2, 1.8.1.4), encoded by gtn:GTNG_0925 or dru:Desru_3401 or ntp:CRH09_11370 or gob:Gobs_4170 or nno:NONO_c21950 or nno:NONO_c71260 or mtim:DIR46_25620 or mdx:BTO20_29355.
Subsystem: superpathway of cytosolic glycolysis (plants), pyruvate dehydrogenase and TCA cycle

- Isochorismate => Pyruvate + SALC in the cytosol. Isochorismate Pyruvate-Lyase (Salicylate-Forming) (EC 4.2.99.21), encoded by nno:NONO_c06820.
- H2O + Isochorismate <=> 2,3-Dihydroxy-2,3-dihydrobenzoate + Pyruvate in the cytosol. Isochorismate pyruvate-hydrolase (EC 3.3.2.1), encoded by oek:FFI11_000230.
Subsystem: Biosynthesis of siderophore group nonribosomal peptides

- O-Acetyl-L-serine + Selenide <=> Selenocysteine + Acetate in the cytosol. O3-Acetyl-L-serine acetate-lyase (adding hydrogen sulfide) (EC 2.5.1.47), encoded by pfla:Pflav_073950 or nfa:PNF1_240 or nno:NONO_c69940.
Subsystem: superpathway of seleno-compound metabolism

- ATP + Dephospho-CoA <=> 2'-(5''-triphosphoribosyl)-3'-dephospho-CoA + Adenine in the cytosol. Atp:3'-Dephospho-Coa 5-Triphosphoribosyltransferase (EC 2.4.2.52, 2.7.8.25), encoded by auh:AWM75_07060.
Subsystem: citrate lyase activation

- N6,N6,O-Trimethylpuromycin-5'-phosphate + Acetyl-CoA => N-Acetyl-N6,N6,O-tridemethylpuromycin-5'-phosphate + CoA + H+ in the cytosol. rxn03942 (EC 2.3.-.-), encoded by ag:AAA64928.
- ATP + NAD <=> 3'-Keto-3'-deoxy-ATP + NADH + H+ in the cytosol. rxn03938 (EC 1.-.-.-), encoded by ag:CAA63160.
Subsystem: Puromycin biosynthesis

- Apoprotein + Octanoyl-ACP <=> Protein N6-(octanoyl)lysine + H+ + ACP in the cytosol. octanoyl-[acp]:protein N6-octanoyltransferase (EC 2.3.1.181), encoded by nno:NONO_c13500.
Subsystem: Lipoic acid metabolism

- 1,1-Dichloro-2-(dihydroxy-4'-chlorophenyl)-2-(4'- chlorophenyl)ethylene + O2 => 6-Oxo-2-hydroxy-7-(4'-chlorophenyl)-3,8,8-trichloroocta-2E,4E,7E- trienoate + H+ in the cytosol. rxn03569 (EC 1.13.11.-), encoded by bxe:Bxe_C1191.
Subsystem: DDT degradation

- 2-Oxoglutarate + L-Lysine <=> 2-Aminoadipate 6-semialdehyde + L-Glutamate in the cytosol. L-Lysine:2-oxoglutarate 6-aminotransferase (EC 2.6.1.36), encoded by nno:NONO_c11440.
Subsystem: L-lysine degradation VI

- dTDP-3-oxo-4,6-dideoxy-D-glucose + L-Glutamate <=> dTDP-3-amino-3,4,6-trideoxy-D-glucose + 2-Oxoglutarate in the cytosol. Dtdp-3-Amino-3,4,6-Trideoxy-D-Glucose:2-Oxoglutarate Aminotransferase (EC 2.6.1.-), encoded by sfk:KY5_0020c.
Subsystem: Polyketide sugar unit biosynthesis

- D-Ribulose5-phosphate <=> D-Arabinose5-phosphate in the cytosol. D-Arabinose-5-Phosphate Aldose-Ketose-Isomerase (EC 5.3.1.13), encoded by hals:D7D81_04350.
Subsystem: superpathway of (Kdo)2-lipid A biosynthesis

- Plasmenylethanolamine + H2O <=> 1-Alkenyl-2-acylglycerol + H+ + Phosphoethanolamine in the cytosol. Plasmenylethanolamine ethanolamine phosphohydrolase (EC 3.1.4.3), encoded by nno:NONO_c24950.
- H2O + Plasmenylethanolamine <=> 2-Acyl-1-(1-alkenyl)-sn-glycero-3-phosphate + H+ + Aminoethanol in the cytosol. R07385 (EC 3.1.4.4), encoded by tbd:Tbd_1474.
Subsystem: Ether lipid metabolism

- (E)-Cinnamoyl-CoA + PLCT <=> (R)-Phenyllactyl-CoA + H+ + (E)-Cinnamate in the cytosol. (E)-cinnamoyl-CoA:(R)-phenyllactate CoA-transferase (EC 2.8.3.17), encoded by cbl:CLK_2708 or pcol:F1325_16665.
Subsystem: Tropane, piperidine and pyridine alkaloid biosynthesis

- 1,11-dichloro-12-(beta-D-glucopyranosyl)-12,13-dihydro-5H-indolo[2,3-a]pyrrolo[3,4-c]carbazole-5,7(6H)-dione + H2O <=> Dichloroarcyriaflavin A + beta-D-Glucose in the cytosol. 4'-demethylrebeccamycin D-glucose-lyase (EC 4.3.3.5), encoded by ag:BAC10673.
Subsystem: rebeccamycin biosynthesis

- Glycerone + Phosphoenolpyruvate => Pyruvate + Glycerone-phosphate in the cytosol. Phosphoenolpyruvate:glycerone phosphotransferase (EC 2.7.1.121), encoded by nno:NONO_c18670 or nno:NONO_c18660.
Subsystem: glycerol degradation V

- NADPH + Acetyl-CoA + 3 H+ + 3 Malonyl-CoA => 6-Methylsalicylate + H2O + NADP + 4 CoA + 3 CO2 in the cytosol. Acyl-Coa:Malonyl-Coa C-Acyltransferase (Decarboxylating, Oxoacyl-Reducing, Thioester-Hydrolysing And Cyclizing) (EC 2.3.1.165), encoded by mcab:HXZ27_20980.
Subsystem: patulin biosynthesis

- L-Glutamine + Chorismate <=> 2-amino-2-deoxyisochorismic acid + L-Glutamate in the cytosol. (2S)-2-Amino-4-Deoxychorismate:L-Glutamate Aminotransferase (EC 2.6.1.86), encoded by mste:MSTE_00260.
Subsystem: phenazine-1-carboxylate biosynthesis

- CMP-KDO + kdo2-lipid iva <=> Kdo3-lipid IVA + CMP + H+ in the cytosol. Cmp-3-Deoxy-D-Manno-Oct-2-Ulosonate:(Kdo)2-Lipid Iva 3-Deoxy-D-Manno-Oct-2-Ulosonate Transferase [(2->8) Glycosidic Bond-Forming] (EC 2.4.99.14), encoded by hhl:Halha_2401.
Subsystem: Kdo transfer to lipid IVA III (Chlamydia)

- Tryptamine + Secologanin => Strictosidine + H2O in the cytosol. 3-alpha(S)-Strictosidine tryptamine-lyase (EC 4.3.3.2), encoded by lis:LIL_13471.
Subsystem: Indole alkaloid biosynthesis

- NAD + CoA + 4MOP <=> NADH + CO2 + Isovaleryl-CoA in the cytosol. 2Keto-4Methyl-Pentanoate-Dehydrog-Rxn.M (EC 1.2.1.25), no gene assigned.
Subsystem: L-leucine degradation I

- 2 Fe2+ [extracellular] <=> 2 Fe2+ [cytosol]. RXN-9458.ce, no gene assigned.
Subsystem: iron reduction and absorption

- H2O + 2 H+ + Citrulline <=> CO2 + NH3 + Ornithine in the cytosol. Citrullinase (EC 3.5.1.20), no gene assigned.
Subsystem: L-proline biosynthesis II (from arginine)